Generated by homology with MetaCyc database (JunGeng/Microbiota-D3): thiamine salvage IV (yeast)
Organism: an organism or community that the file does not name
5 reactions and 4 genes.

1. hydroxyethylthiazole kinase (THIAZOLSYN3-RXN), EC 2.7.1.50
   ATP + 5-(2-hydroxyethyl)-4-methylthiazole => ADP + H+ + 4-methyl-5-(2-phosphooxyethyl)thiazole  (system)
   Genes: WP_003502338.1

2. TMP diphosphorylase;thiamine-phosphate diphosphorylase;thiamine monophosphate pyrophosphorylase;thiamine phosphate synthase (THI-P-SYN-RXN), EC 2.5.1.3
   4-amino-2-methyl-5-(diphosphooxymethyl)pyrimidine + H+ + 4-methyl-5-(2-phosphooxyethyl)thiazole => diphosphate + thiamine phosphate  (system)
   Genes: WP_003501982.1 or WP_003502336.1

3. thiamine pyrophosphokinase (THIAMIN-PYROPHOSPHOKINASE-RXN), EC 2.7.6.2
   ATP + thiamine => AMP + H+ + thiamine diphosphate  (system)
   Genes: WP_003504200.1

4. HMP kinase;4-amino-2-methyl-5-hydroxymethylpyrimidine kinase;hydroxymethylpyrimidine (HMP) kinase (OHMETPYRKIN-RXN), EC 2.7.1.49
   ATP + 4-amino-2-methyl-5-pyrimidinemethanol => ADP + 4-amino-2-methyl-5-(phosphooxymethyl)pyrimidine + H+  (system)
   Genes: WP_003501982.1 or WP_003502336.1

5. 4-amino-2-methyl-5-phosphomethylpyrimidine kinase;HMP-P kinase;4-amino-2-methyl-5-hydroxymethylpyrimidine phosphate kinase;hydroxymethylpyrimidine phosphate (HMP-P) kinase (PYRIMSYN3-RXN), EC 2.7.4.7
   4-amino-2-methyl-5-(phosphooxymethyl)pyrimidine + ATP => ADP + 4-amino-2-methyl-5-(diphosphooxymethyl)pyrimidine  (system)
   Genes: WP_003501982.1 or WP_003502336.1